cis-vaccenate biosynthesis in an organism or community that the file does not name
Subsystem of filtered-Reactions.tbl (DriesClose/Validation-PaRMMoSaHN), a genome-scale metabolic model of an organism or community that the file does not name. It holds 19 reactions and 3 genes.

1. (3R)-3-Hydroxypalmitoyl-[acyl-carrier-protein]:NADP+ oxidoreductase, EC 1.1.1.100
   NADP + R-3-hydroxypalmitoyl-acyl-carrierprotein- <=> H+ + NADPH + 3-oxohexadecanoyl-acp  (cytosol)
   Genes: NOEMGP_14435
   KEGG R04543; MetaNetX MNXR94946

2. (3R)-3-Hydroxyhexanoyl-[acyl-carrier-protein]:NADP+ oxidoreductase, EC 1.1.1.100
   NADP + D-3-Hydroxyhexanoyl-[acp] <=> H+ + NADPH + 3-Oxohexanoyl-[acp]  (cytosol)
   Genes: NOEMGP_14435
   KEGG R04953; MetaNetX MNXR94952

3. (3R)-3-Hydroxybutanoyl-[acyl-carrier protein]:NADP+ oxidoreductase, EC 1.1.1.100
   NADP + (R)-3-Hydroxybutanoyl-[acyl-carrier protein] <=> H+ + NADPH + Acetoacetyl-ACP  (cytosol)
   Genes: NOEMGP_14435
   KEGG R04533; MetaNetX MNXR94951

4. (3R)-3-Hydroxydodecanoyl-[acyl-carrier-protein]:NADP+ oxidoreductase, EC 1.1.1.100
   NADP + D-3-Hydroxydodecanoyl-[acp] <=> H+ + NADPH + 3-oxododecanoyl-acp  (cytosol)
   Genes: NOEMGP_14435
   KEGG R04964; MetaNetX MNXR94942

5. (3R)-3-Hydroxyoctanoyl-[acyl-carrier-protein]:NADP+ oxidoreductase, EC 1.1.1.100
   NADP + (R)-3-Hydroxyoctanoyl-[acyl-carrier protein] <=> H+ + NADPH + 3-oxooctanoyl-acp  (cytosol)
   Genes: NOEMGP_14435
   KEGG R04536; MetaNetX MNXR94953

6. (3R)-3-Hydroxytetradecanoyl-[acyl-carrier-protein]:NADP+ oxidoreductase, EC 1.1.1.100
   NADP + HMA <=> H+ + NADPH + 3-oxotetradecanoyl-acp  (cytosol)
   Genes: NOEMGP_14435
   KEGG R04566; MetaNetX MNXR94944

7. Octanoyl-[acyl-carrier protein]:malonyl-[acyl-carrier-protein] C-acyltransferase (decarboxylating), EC 2.3.1.179, 2.3.1.41
   H+ + Octanoyl-ACP + Malonyl-acyl-carrierprotein- => CO2 + 3-oxodecanoyl-acp + ACP  (cytosol)
   Genes: NOEMGP_14415 or NOEMGP_14440
   KEGG R04960; MetaNetX MNXR109251

8. (3R)-3-Hydroxydecanoyl-[acyl-carrier-protein]:NADP+ oxidoreductase, EC 1.1.1.100
   H+ + NADPH + 3-oxodecanoyl-acp => NADP + (R)-3-Hydroxydecanoyl-[acyl-carrier protein]  (cytosol)
   Genes: NOEMGP_14435
   KEGG R04534; MetaNetX MNXR94941

9. Tetradecanoyl-[acyl-carrier protein]:malonyl-[acyl-carrier-protein] C-acyltransferase (decarboxylating), EC 2.3.1.179, 2.3.1.41
   H+ + Malonyl-acyl-carrierprotein- + Myristoyl-ACP => CO2 + 3-oxohexadecanoyl-acp + ACP  (cytosol)
   Genes: NOEMGP_14415 or NOEMGP_14440
   KEGG R04968; MetaNetX MNXR109257

10. dodecanoyl-[acyl-carrier-protein]:malonyl-[acyl-carrier-protein] C-acyltransferase (decarboxylating), EC 2.3.1.179, 2.3.1.41
   H+ + Malonyl-acyl-carrierprotein- + Dodecanoyl-ACP => CO2 + 3-oxotetradecanoyl-acp + ACP  (cytosol)
   Genes: NOEMGP_14415 or NOEMGP_14440
   KEGG R04726; MetaNetX MNXR109082

11. butyryl-[acyl-carrier protein]:malonyl-[acyl-carrier-protein] C-acyltransferase (decarboxylating), EC 2.3.1.179, 2.3.1.41
   H+ + Malonyl-acyl-carrierprotein- + Butyryl-ACP => CO2 + 3-Oxohexanoyl-[acp] + ACP  (cytosol)
   Genes: NOEMGP_14415 or NOEMGP_14440
   KEGG R04952; MetaNetX MNXR109245

12. Acyl-[acyl-carrier-protein]:malonyl-[acyl-carrier-protein] C-acyltransferase (decarboxylating), EC 2.3.1.179, 2.3.1.41
   H+ + Malonyl-acyl-carrierprotein- + Acetyl-ACP => CO2 + Acetoacetyl-ACP + ACP  (cytosol)
   Genes: NOEMGP_14415 or NOEMGP_14440
   KEGG R04355; MetaNetX MNXR100912

13. Decanoyl-[acyl-carrier protein]:malonyl-[acyl-carrier-protein] C-acyltransferase (decarboxylating), EC 2.3.1.179, 2.3.1.41
   H+ + Malonyl-acyl-carrierprotein- + Decanoyl-ACP => CO2 + 3-oxododecanoyl-acp + ACP  (cytosol)
   Genes: NOEMGP_14415 or NOEMGP_14440
   KEGG R04963; MetaNetX MNXR109254

14. hexanoyl-[acyl-carrier protein]:malonyl-[acyl-carrier-protein] C-acyltransferase (decarboxylating), EC 2.3.1.179, 2.3.1.41
   H+ + Malonyl-acyl-carrierprotein- + Hexanoyl-ACP => CO2 + 3-oxooctanoyl-acp + ACP  (cytosol)
   Genes: NOEMGP_14415 or NOEMGP_14440
   KEGG R04957; MetaNetX MNXR109248

15. 3-oxoacyl-[acyl-carrier-protein] reductase (n-C12:1), EC 1.1.1.100
   H+ + NADPH + 3-oxo-cis-dodec-5-enoyl-[acyl-carrier protein] <=> NADP + (R)-3-hydroxy-cis-dodec-5-enoyl-[acyl-carrier protein]  (cytosol)
   Genes: NOEMGP_14435

16. 3-oxoacyl-[acyl-carrier-protein] reductase (n-C14:1), EC 1.1.1.100
   H+ + NADPH + 3-oxo-cis-myristol-7-eoyl-[acyl-carrier protein] <=> NADP + (R)-3-hydroxy-cis-myristol-7-eoyl-[acyl-carrier protein]  (cytosol)
   Genes: NOEMGP_14435

17. 3-oxoacyl-[acyl-carrier-protein] reductase (n-C16:1), EC 1.1.1.100
   H+ + NADPH + 3-oxo-cis-palm-9-eoyl-[acyl-carrier protein] <=> NADP + (R)-3-hydroxy-cis-palm-9-eoyl-[acyl-carrier protein]  (cytosol)
   Genes: NOEMGP_14435

18. 3-oxoacyl-[acyl-carrier-protein] reductase (n-C18:0), EC 1.1.1.100
   H+ + NADPH + 3-Oxooctadecanoyl-[acyl-carrier protein] <=> NADP + R-3-Hydroxyoctadecanoyl-acyl-carrierprotein-  (cytosol)
   Genes: NOEMGP_14435

19. 3-oxoacyl-[acyl-carrier-protein] reductase (n-C18:1), EC 1.1.1.100
   H+ + NADPH + 3-oxo-cis-vacc-11-enoyl-[acyl-carrier protein] <=> NADP + (R)-3-hydroxy-cis-vacc-11-enoyl-[acyl-carrier protein]  (cytosol)
   Genes: NOEMGP_14435

Genes: NOEMGP_14435, NOEMGP_14415, NOEMGP_14440